cardiolipin biosynthesis III in an organism or community that the file does not name
Subsystem of output (mishakula-group/BioEMMA_article), a genome-scale metabolic model of an organism or community that the file does not name. It holds 33 reactions and 4 genes.

1. CDPdiacylglycerol:sn-glycerol-3-phosphate 3-phosphatidyltransferase (rxn06045_c0), EC 2.7.8.5
   Glycerol-3-phosphate + CDP-diacylglycerol <-> CMP + Phosphatidylglycerophosphate  (cytosol)
   Genes: BJKHBEAE_00079

2. Phosphatidylglycerophosphate phosphohydrolase (rxn06080_c0), EC 3.1.3.27
   H2O + Phosphatidylglycerophosphate -> Phosphate + H+ + Phosphatidylglycerol  (cytosol)
   Genes: BJKHBEAE_01144 or BJKHBEAE_02484 or BJKHBEAE_02922

3. Phosphatidylglycerol phosphate phosphatase (Ecoli) (rxn10107_c0), EC 3.1.3.27
   H2O + Phosphatidylglycerophosphate -> Phosphate + H+ + Phospatidylglycerol (Ecoli)  (cytosol)
   Genes: BJKHBEAE_01144 or BJKHBEAE_02484 or BJKHBEAE_02922

4. Phosphatidylglycerol synthase (n-C12:0) (rxn09108_c0), EC 2.7.8.5
   Glycerol-3-phosphate + CDP-1,2-didodecanoylglycerol -> CMP + Phosphatidylglycerophosphate didodecanoyl  (cytosol)
   Genes: BJKHBEAE_00079

5. phosphatidylglycerol phosphate phosphatase (n-C14:0) (rxn09101_c0), EC 3.1.3.27
   H2O + Phosphatidylglycerophosphate didodecanoyl -> Phosphate + H+ + Phosphatidylglycerol didodecanoyl  (cytosol)
   Genes: BJKHBEAE_01144 or BJKHBEAE_02484 or BJKHBEAE_02922

6. Phosphatidylglycerol synthase (n-C14:0) (rxn09109_c0), EC 2.7.8.5
   Glycerol-3-phosphate + CDP-1,2-ditetradecanoylglycerol -> CMP + Phosphatidylglycerophosphate ditetradecanoyl  (cytosol)
   Genes: BJKHBEAE_00079

7. phosphatidylglycerol phosphate phosphatase (n-C14:0) (rxn09102_c0), EC 3.1.3.27
   H2O + Phosphatidylglycerophosphate ditetradecanoyl -> Phosphate + H+ + Phosphatidylglycerol ditetradecanoyl  (cytosol)
   Genes: BJKHBEAE_01144 or BJKHBEAE_02484 or BJKHBEAE_02922

8. Phosphatidylglycerol synthase (n-C14:1) (rxn09110_c0), EC 2.7.8.5
   Glycerol-3-phosphate + CDP-1,2-ditetradec-7-enoylglycerol -> CMP + Phosphatidylglycerophosphate ditetradec-7-enoyl  (cytosol)
   Genes: BJKHBEAE_00079

9. phosphatidylglycerol phosphate phosphatase (n-C14:1) (rxn09103_c0), EC 3.1.3.27
   H2O + Phosphatidylglycerophosphate ditetradec-7-enoyl -> Phosphate + H+ + Phosphatidylglycerol ditetradec-7-enoyl  (cytosol)
   Genes: BJKHBEAE_01144 or BJKHBEAE_02484 or BJKHBEAE_02922

10. Phosphatidylglycerol synthase (n-C16:0) (rxn09111_c0), EC 2.7.8.5
   Glycerol-3-phosphate + CDP-1,2-dihexadecanoylglycerol -> CMP + Phosphatidylglycerophosphate dihexadecanoyl  (cytosol)
   Genes: BJKHBEAE_00079

11. phosphatidylglycerol phosphate phosphatase (n-C16:0) (rxn09104_c0), EC 3.1.3.27
   H2O + Phosphatidylglycerophosphate dihexadecanoyl -> Phosphate + H+ + Phosphatidylglycerol dihexadecanoyl  (cytosol)
   Genes: BJKHBEAE_01144 or BJKHBEAE_02484 or BJKHBEAE_02922

12. Phosphatidylglycerol synthase (n-C16:1) (rxn09112_c0), EC 2.7.8.5
   Glycerol-3-phosphate + CDP-1,2-dihexadec-9-enoylglycerol -> CMP + Phosphatidylglycerophosphate dihexadec-9-enoyl  (cytosol)
   Genes: BJKHBEAE_00079

13. phosphatidylglycerol phosphate phosphatase (n-C16:1) (rxn09105_c0), EC 3.1.3.27
   H2O + Phosphatidylglycerophosphate dihexadec-9-enoyl -> Phosphate + H+ + Phosphatidylglycerol dihexadec-9-enoyl  (cytosol)
   Genes: BJKHBEAE_01144 or BJKHBEAE_02484 or BJKHBEAE_02922

14. Phosphatidylglycerol synthase (n-C18:0) (rxn09113_c0), EC 2.7.8.5
   Glycerol-3-phosphate + CDP-1,2-dioctadecanoylglycerol -> CMP + Phosphatidylglycerophosphate dioctadecanoyl  (cytosol)
   Genes: BJKHBEAE_00079

15. phosphatidylglycerol phosphate phosphatase (n-C18:0) (rxn09106_c0), EC 3.1.3.27
   H2O + Phosphatidylglycerophosphate dioctadecanoyl -> Phosphate + H+ + Phosphatidylglycerol dioctadecanoyl  (cytosol)
   Genes: BJKHBEAE_01144 or BJKHBEAE_02484 or BJKHBEAE_02922

16. Phosphatidylglycerol synthase (n-C18:1) (rxn09114_c0), EC 2.7.8.5
   Glycerol-3-phosphate + CDP-1,2-dioctadec-11-enoylglycerol -> CMP + Phosphatidylglycerophosphate dioctadec-11-enoyl  (cytosol)
   Genes: BJKHBEAE_00079

17. phosphatidylglycerol phosphate phosphatase (n-C18:1) (rxn09107_c0), EC 3.1.3.27
   H2O + Phosphatidylglycerophosphate dioctadec-11-enoyl -> Phosphate + H+ + Phosphatidylglycerol dioctadec-11-enoyl  (cytosol)
   Genes: BJKHBEAE_01144 or BJKHBEAE_02484 or BJKHBEAE_02922

18. isoheptadecanoyl-CDPdiacylglycerol:sn-glycerol-3-phosphate 3-phosphatidyltransferase (rxn10259_c0), EC 2.7.8.5
   Glycerol-3-phosphate + CDP-1,2-diisoheptadecanoylglycerol <-> CMP + Diisoheptadecanoylphosphatidylglycerophosphate  (cytosol)
   Genes: BJKHBEAE_00079

19. isoheptadecanoyl-Phosphatidylglycerophosphate phosphohydrolase (rxn10265_c0), EC 3.1.3.27
   H2O + Diisoheptadecanoylphosphatidylglycerophosphate -> Phosphate + H+ + Diisoheptadecanoylphosphatidylglycerol  (cytosol)
   Genes: BJKHBEAE_01144 or BJKHBEAE_02484 or BJKHBEAE_02922

20. anteisoheptadecanoyl-CDPdiacylglycerol:sn-glycerol-3-phosphate 3-phosphatidyltransferase (rxn10260_c0), EC 2.7.8.5
   Glycerol-3-phosphate + CDP-1,2-dianteisoheptadecanoylglycerol <-> CMP + Dianteisoheptadecanoylphosphatidylglycerophosphate  (cytosol)
   Genes: BJKHBEAE_00079

21. anteisoheptadecanoyl-Phosphatidylglycerophosphate phosphohydrolase (rxn10266_c0), EC 3.1.3.27
   H2O + Dianteisoheptadecanoylphosphatidylglycerophosphate -> Phosphate + H+ + Dianteisoheptadecanoylphosphatidylglycerol  (cytosol)
   Genes: BJKHBEAE_01144 or BJKHBEAE_02484 or BJKHBEAE_02922

22. isotetradecanoyl-CDPdiacylglycerol:sn-glycerol-3-phosphate 3-phosphatidyltransferase (rxn10261_c0), EC 2.7.8.5
   Glycerol-3-phosphate + CDP-1,2-diisotetradecanoylglycerol <-> CMP + Diisotetradecanoylphosphatidylglycerophosphate  (cytosol)
   Genes: BJKHBEAE_00079

23. isotetradecanoyl-Phosphatidylglycerophosphate phosphohydrolase (rxn10267_c0), EC 3.1.3.27
   H2O + Diisotetradecanoylphosphatidylglycerophosphate -> Phosphate + H+ + Diisotetradecanoylphosphatidylglycerol  (cytosol)
   Genes: BJKHBEAE_01144 or BJKHBEAE_02484 or BJKHBEAE_02922

24. isopentadecanoyl-CDPdiacylglycerol:sn-glycerol-3-phosphate 3-phosphatidyltransferase (rxn10262_c0), EC 2.7.8.5
   Glycerol-3-phosphate + CDP-1,2-diisopentadecanoylglycerol <-> CMP + Diisopentadecanoylphosphatidylglycerophosphate  (cytosol)
   Genes: BJKHBEAE_00079

25. isopentadecanoyl-Phosphatidylglycerophosphate phosphohydrolase (rxn10268_c0), EC 3.1.3.27
   H2O + Diisopentadecanoylphosphatidylglycerophosphate -> Phosphate + H+ + Diisopentadecanoylphosphatidylglycerol  (cytosol)
   Genes: BJKHBEAE_01144 or BJKHBEAE_02484 or BJKHBEAE_02922

26. anteisopentadecanoyl-CDPdiacylglycerol:sn-glycerol-3-phosphate 3-phosphatidyltransferase (rxn10263_c0), EC 2.7.8.5
   Glycerol-3-phosphate + CDP-1,2-dianteisopentadecanoylglycerol <-> CMP + Dianteisopentadecanoylphosphatidylglycerophosphate  (cytosol)
   Genes: BJKHBEAE_00079

27. anteisopentadecanoyl-Phosphatidylglycerophosphate phosphohydrolase (rxn10269_c0), EC 3.1.3.27
   H2O + Dianteisopentadecanoylphosphatidylglycerophosphate -> Phosphate + H+ + Dianteisopentadecanoylphosphatidylglycerol  (cytosol)
   Genes: BJKHBEAE_01144 or BJKHBEAE_02484 or BJKHBEAE_02922

28. isohexadecanoyl-CDPdiacylglycerol:sn-glycerol-3-phosphate 3-phosphatidyltransferase (rxn10264_c0), EC 2.7.8.5
   Glycerol-3-phosphate + CDP-1,2-diisohexadecanoylglycerol <-> CMP + Diisohexadecanoylphosphatidylglycerophosphate  (cytosol)
   Genes: BJKHBEAE_00079

29. isohexadecanoyl-Phosphatidylglycerophosphate phosphohydrolase (rxn10270_c0), EC 3.1.3.27
   H2O + Diisohexadecanoylphosphatidylglycerophosphate -> Phosphate + H+ + Diisohexadecanoylphosphatidylglycerol  (cytosol)
   Genes: BJKHBEAE_01144 or BJKHBEAE_02484 or BJKHBEAE_02922

30. PGP phosphatase (rxn20527_c0), EC 3.1.3.27
   H2O + phosphatidylglycerolphosphate (1-oleoyl, 2-palmitoyl) -> Phosphate + (2S)-2,3-dihydroxypropyl (2R)-2-(hexadecanoyloxy)-3-[(9Z)-octadec-9-enoyloxy]propyl phosphate  (cytosol)
   Genes: BJKHBEAE_01144 or BJKHBEAE_02484 or BJKHBEAE_02922

31. phosphatidylglycerol phosphatase (rxn36936_c0), EC 3.1.3.27
   H2O + phosphatidylglycerolphosphate (1,2-di-stearoyl) -> Phosphate + phosphatidylglycerol (dioctadecanoyl, n-C18:0)  (cytosol)
   Genes: BJKHBEAE_01144 or BJKHBEAE_02484 or BJKHBEAE_02922

32. phosphatidylglycerol phosphatase (rxn36937_c0), EC 3.1.3.27
   H2O + 1,2-dipalmitoyl-phosphatidylglycerol-phosphate -> Phosphate + (2R)-2,3-bis(hexadecanoyloxy)propyl (2S)-2,3-dihydroxypropyl phosphate  (cytosol)
   Genes: BJKHBEAE_01144 or BJKHBEAE_02484 or BJKHBEAE_02922

33. phosphatidylglycerol phosphatase (rxn36938_c0), EC 3.1.3.27
   H2O + Phosphatidylglycerophosphate (dihexadec-9-enoyl, n-C16:1) -> Phosphate + phosphatidylglycerol (dihexadec-9-enoyl, n-C16:1)  (cytosol)
   Genes: BJKHBEAE_01144 or BJKHBEAE_02484 or BJKHBEAE_02922